Recon3D (esig626/Metabolic_Networks): Protein formation
Organism: Homo sapiens
2 reactions.

reaction | equation | compartment | EC | gene rule | PMID
PROTEIN BS | 0.386 L-Glutamate + 0.359 L-Aspartate + 0.6 L-Alanine + 0.2881 L-Asparagine + 0.145 L-Cysteine + 0.322 L-Glutamine + 0.538 Glycine + 0.43 L-Serine + 0.386 L-Threonine + 0.57 L-Lysine + 0.377 L-Arginine + 0.138 L-Methionine + 0.143 L-Histidine + 0.182 L-Tyrosine + 0.324 L-Isoleucine + 0.564 L-Leucine + 0.044 L-Tryptophan + 0.219 L-Phenylalanine + 0.313 L-Proline + 0.416 L-Valine -> protein | cytosol | - | - | -
Boundary reactions, cytosol, leaves the system: protein.